One subsystem of S90_minglc_871_04-11-2021 (andreas-wagner-uzh/community-assembly-2022), a genome-scale metabolic model of an organism or community that the file does not name: 5 reactions.
The model file names no subsystems; reactions are grouped by the subsystem or pathway that their identifiers have in BiGG, VMH, KEGG or MetaCyc, so a group may be only a fragment of its pathway.

reaction | equation | compartment | EC | gene rule | PMID
Acetyl-CoA:propanoate CoA-transferase | Acetyl-CoA + ppa <-> Acetate + Propionyl-CoA | cytosol | - | - | -
Pyrophosphate:acetate phosphotransferase | PPi + Acetate <-> Phosphate + actp | cytosol | - | - | -
(S)-Malate:NADP+ oxidoreductase | NADPH + Oxaloacetate + H+ -> NADP + L-Malate | cytosol | - | - | -
(S)-Malate:(acceptor) oxidoreductase | FAD + L-Malate <-> Oxaloacetate + fadh2 | cytosol | - | - | -
Pyrophosphate:oxaloacetate carboxy-lyase (transphosphorylating) | PPi + Oxaloacetate <-> Phosphate + CO2 + Phosphoenolpyruvate | cytosol | - | - | -

Subsystem: Pyruvate metabolism